Lactobacillus parabuchneri strain FAM23169 (Tjmoutinho/Lactobacillus): Glyoxylate and dicarboxylate metabolism
Organism: Lentilactobacillus parabuchneri
8 reactions and 8 genes.
The model file names no subsystems; reactions are grouped by the subsystem or pathway that their identifiers have in BiGG, VMH, KEGG or MetaCyc, so a group may be only a fragment of its pathway.

1. (R)-Glycerate:NAD+ oxidoreductase (rxn01280_c), EC 1.1.1.60
   NAD + Glycerate <=> NADH + H+ + Tartronate semialdehyde  (cytosol)
   Genes: 152331_._28_._peg_._240 or 152331_._28_._peg_._240

2. (R)-Glycerate:NADP+ oxidoreductase (rxn01281_c), EC 1.1.1.60
   NADP + Glycerate <=> NADPH + H+ + Tartronate semialdehyde  (cytosol)
   Genes: 152331_._28_._peg_._240 or 152331_._28_._peg_._240

3. Glycolate:NADP+ oxidoreductase (rxn00324_c), EC 1.1.1.26, 1.1.1.79
   NADP + Glycolate <=> NADPH + Glyoxalate + H+  (cytosol)
   Genes: 152331_._28_._peg_._715 and 152331_._28_._peg_._715

4. Glycolate:NAD+ oxidoreductase (rxn00512_c), EC 1.1.1.26, 1.1.1.29, 1.1.99.14
   NAD + Glycolate <=> NADH + Glyoxalate + H+  (cytosol)
   Genes: (152331_._28_._peg_._715 and 152331_._28_._peg_._715) or 152331_._28_._peg_._715

5. 4-hydroxy-2-oxoglutarate glyoxylate-lyase (pyruvate-forming) (rxn00328_c), EC 4.1.3.16, 4.1.3.42
   4-Hydroxy-2-oxoglutarate <=> Pyruvate + Glyoxalate  (cytosol)
   Genes: ((152331_._28_._peg_._284 or 152331_._28_._peg_._844 or 152331_._28_._peg_._897) and (152331_._28_._peg_._284 or 152331_._28_._peg_._844 or 152331_._28_._peg_._897)) or (152331_._28_._peg_._284 or 152331_._28_._peg_._844 or 152331_._28_._peg_._897)

6. glycine synthase (rxn00908_c), EC 1.4.4.2, 1.8.1.4, 2.1.2.10
   NAD + Glycine + Tetrahydrofolate <=> NADH + CO2 + NH3 + 5-10-Methylenetetrahydrofolate  (cytosol)
   Genes: 152331_._28_._peg_._517

7. Formate:NAD+ oxidoreductase (rxn00371_c), EC 1.17.1.9, 1.2.1.2
   NAD + Formate => NADH + CO2  (cytosol)
   Genes: 152331_._28_._peg_._916

8. hydroxypyruvate carboxy-lyase (glycolaldehyde-forming) (rxn01014_c), EC 4.1.1.40
   H+ + Hydroxypyruvate <=> CO2 + Glycolaldehyde  (cytosol)
   Genes: 152331_._28_._peg_._1573